Cardiolipin Biosynthesis CL(11:0/i-12:0/18:0/18:0) (SMP0186760)

Organism: Homo sapiens
Category: Metabolite Pathway / Metabolic

Summary
Cardiolipin (CL) is an important component of the inner mitochondrial membrane where it constitutes about 20% of the total lipid composition. It is essential for the optimal function of numerous enzymes that are involved in mitochondrial energy metabolism (Wikipedia). Cardiolipin biosynthesis occurs mainly in the mitochondria, but there also exists an alternative synthesis route for CDP-diacylglycerol that takes place in the endoplasmic reticulum. This second route may supplement this pathway. All membrane-localized enzymes are coloured dark green in the image. First, dihydroxyacetone phosphate (or glycerone phosphate) from glycolysis is used by the cytosolic enzyme glycerol-3-phosphate dehydrogenase [NAD(+)] to synthesize sn-glycerol 3-phosphate. Second, the mitochondrial outer membrane enzyme glycerol-3-phosphate acyltransferase esterifies an acyl-group to the sn-1 position of sn-glycerol 3-phosphate to form 1-acyl-sn-glycerol 3-phosphate (lysophosphatidic acid or LPA). Third, the enzyme 1-acyl-sn-glycerol-3-phosphate acyltransferase converts LPA into phosphatidic acid (PA or 1,2-diacyl-sn-glycerol 3-phosphate) by esterifying an acyl-group to the sn-2 position of the glycerol backbone. PA is then transferred to the inner mitochondrial membrane to continue cardiolipin synthesis. Fourth, magnesium-dependent phosphatidate cytidylyltransferase catalyzes the conversion of PA into CDP-diacylglycerol. Fifth, CDP-diacylglycerol--glycerol-3-phosphate 3-phosphatidyltransferase synthesizes phosphatidylglycerophosphate (PGP). Sixth, phosphatidylglycerophosphatase and protein-tyrosine phosphatase dephosphorylates PGP to form phosphatidylglycerol (PG). Last, cardiolipin synthase catalyzes the synthesis of cardiolipin by transferring a phosphatidyl group from a second CDP-diacylglycerol to PG. It requires a divalent metal cation cofactor.

Reactions among these elements
1. Dihydroxyacetone phosphate + NADH => Glycerol 3-phosphate + NAD; enzyme: Glycerol-3-phosphate dehydrogenase [NAD(+)], cytoplasmic (GPD1)

Proteins
Glycerol-3-phosphate dehydrogenase [NAD(+)], cytoplasmic (GPD1, P21695); 1-Acyl-sn-glycerol-3-phosphate acyltransferase epsilon (AGPAT5, Q9NUQ2); Phosphatidate cytidylyltransferase 2 (CDS2, O95674); CDP-diacylglycerol--glycerol-3-phosphate 3-phosphatidyltransferase, mitochondrial (PGS1, Q32NB8); Phosphatidylglycerophosphatase and protein-tyrosine phosphatase 1 (PTPMT1, Q8WUK0); Cardiolipin synthase (CRLS1, Q9UJA2); Glycerol-3-phosphate acyltransferase

Genes in the diagram
GPAM

Metabolites
CDP-DG(18:0/18:0); Coenzyme A; Cytidine monophosphate; Cytidine triphosphate; Dihydroxyacetone phosphate; Glycerol 3-phosphate; Hydrogen Ion; Isododecanoyl-CoA; NAD; NADH; PG(16:0/16:0); Phosphate; Pyrophosphate; Undecanoyl-CoA; Water

References
PMID 16678169, PMID 21173190, PMID 22409430, PMID 18238778, PMID 16460752, PMID 24549054, PMID 7772607, PMID 14702039, PMID 17974005